Phenylalanine metabolism in an organism or community that the file does not name
Subsystem of 230_or_mb1_mdr_rdr_dp_mb2_lib_bz_fix (JorgeAEP/JorgeEspejel_MasterThesis), a genome-scale metabolic model of an organism or community that the file does not name. It holds 3 reactions and 2 genes.
The model file names no subsystems; reactions are grouped by the subsystem or pathway that their identifiers have in BiGG, VMH, KEGG or MetaCyc, so a group may be only a fragment of its pathway.

reaction | equation | compartment | EC | gene rule | PMID
PHYCBOXL: L-Phenylalanine carboxy-lyase | H+ + L-Phenylalanine -> CO2 + Phenethylamine | cytosol | 4.1.1.28, 4.1.1.53 | - | -
PEAMNO: Phenethylamine oxidase | H2O + O2 + Phenethylamine -> Hydrogen peroxide + Ammonium + Phenylacetaldehyde | cytosol | 1.4.3.21, 1.4.3.22, 1.4.3.4, 1.4.3.6 | OLAFBI_03325 | -
PPOR: Phenylpyruvate:oxygen oxidoreductase (hydroxylating,decarboxylating) | O2 + Phenylpyruvate -> 2-Hydroxyphenylacetate + CO2 | cytosol | 1.13.11.27 | OLAFBI_02793 | -